Cardiolipin Biosynthesis CL(8:0/11:0/20:0/i-21:0) (SMP0304667)

Organism: Mus musculus
Category: Metabolite Pathway / Metabolic

Description:
Cardiolipin (CL) is an important component of the inner mitochondrial membrane where it constitutes about 20% of the total lipid composition. It is essential for the optimal function of numerous enzymes that are involved in mitochondrial energy metabolism (Wikipedia). Cardiolipin biosynthesis occurs mainly in the mitochondria, but there also exists an alternative synthesis route for CDP-diacylglycerol that takes place in the endoplasmic reticulum. This second route may supplement this pathway. All membrane-localized enzymes are coloured dark green in the image. First, dihydroxyacetone phosphate (or glycerone phosphate) from glycolysis is used by the cytosolic enzyme glycerol-3-phosphate dehydrogenase [NAD(+)] to synthesize sn-glycerol 3-phosphate. Second, the mitochondrial outer membrane enzyme glycerol-3-phosphate acyltransferase esterifies an acyl-group to the sn-1 position of sn-glycerol 3-phosphate to form 1-acyl-sn-glycerol 3-phosphate (lysophosphatidic acid or LPA). Third, the enzyme 1-acyl-sn-glycerol-3-phosphate acyltransferase converts LPA into phosphatidic acid (PA or 1,2-diacyl-sn-glycerol 3-phosphate) by esterifying an acyl-group to the sn-2 position of the glycerol backbone. PA is then transferred to the inner mitochondrial membrane to continue cardiolipin synthesis. Fourth, magnesium-dependent phosphatidate cytidylyltransferase catalyzes the conversion of PA into CDP-diacylglycerol. Fifth, CDP-diacylglycerol--glycerol-3-phosphate 3-phosphatidyltransferase synthesizes phosphatidylglycerophosphate (PGP). Sixth, phosphatidylglycerophosphatase and protein-tyrosine phosphatase dephosphorylates PGP to form phosphatidylglycerol (PG). Last, cardiolipin synthase catalyzes the synthesis of cardiolipin by transferring a phosphatidyl group from a second CDP-diacylglycerol to PG. It requires a divalent metal cation cofactor.

References:
PMID 3027100, PMID 3755721, PMID 3015943, PMID 1721057, PMID 16682971, PMID 16141072